One subsystem of 33945.8 (emmamglass/ProbioticsAndWomensHealth), a genome-scale metabolic model of Enterococcus avium: 8 reactions and 12 genes.
The model file names no subsystems; reactions are grouped by the subsystem or pathway that their identifiers have in BiGG, VMH, KEGG or MetaCyc, so a group may be only a fragment of its pathway.
Gene identifiers with a prefix, such as lagg:B0E33_10030, appear to be sequence matches in KEGG and can belong to other species.

1. Acylamide aminohydrolase, EC 3.5.1.4
   Benzamide + H2O => Benzoate + NH3  (cytosol)
   Genes: lagg:B0E33_10030 or eav:EH197_13010 or vei:Veis_0353 or fbt:D770_25305

2. Nitrile aminohydrolase, EC 3.5.5.1
   Cyanobenzene + 2 H2O <=> NH3 + Benzoate  (cytosol)
   Genes: ges:VT84_22790

3. Benzoyl phosphate phosphohydrolase, EC 3.6.1.7
   Benzoyl phosphate + H2O => Phosphate + H+ + Benzoate  (cytosol)
   Genes: eav:EH197_11055

4. (S)-2-Hydroxy-2-Phenylacetate:Acceptor 2-Oxidoreductase, EC 1.1.99.31
   (S)-Mandelate + FMN <=> Benzoylformate + FMNH2  (cytosol)
   Genes: bhm:D558_0941

5. 4-Nitrophenylphosphatase, EC 3.1.3.1, 3.1.3.2, 3.1.3.41
   4-Nitrophenyl phosphate + H2O <=> PNP + Phosphate  (cytosol)
   Genes: eav:EH197_10095

6. 4-Hydroxybenzoate Carboxy-Lyase (Phenol-Forming), EC 4.1.1.61
   4-Hydroxybenzoate + H+ => Phenol + CO2  (cytosol)
   Genes: tfr:BR63_07750

7. vanillin:NAD oxidoreductase, EC 1.2.1.67
   Vanillin + H2O + NAD <=> Vanillate + NADH + 2 H+  (cytosol)
   Genes: pstg:E8M01_18255 or phr:C6569_00880

8. rxn07541, EC 1.7.1.-
   o-Nitrobenzoate + 2 NADPH + 2 H+ <=> o-Hydroxylaminobenzoate + H2O + 2 NADP  (cytosol)
   Genes: ag:BAF56676

Genes: lagg:B0E33_10030, eav:EH197_13010, vei:Veis_0353, fbt:D770_25305, eav:EH197_11055, bhm:D558_0941, eav:EH197_10095, tfr:BR63_07750, ges:VT84_22790, pstg:E8M01_18255, phr:C6569_00880, ag:BAF56676

Subsystem: Aminobenzoate degradation